A KEGG organism pathway
Organism: Xenorhabdus bovienii SS-2004 (Prokaryotes > Bacteria > Enterobacteria > Xenorhabdus)
Genes are placed on KEGG's reference pathway by orthology. The organism may not use every step.

Reactions:
- Selenate => Adenylyl selenate. ATP + Selenate <=> Diphosphate + Adenylyl selenate (R04929, EC 2.7.7.4). Catalysed by sulfate adenylyltransferase subunit 1: cysN (XBJ1_3607); sulfate adenylyltransferase subunit 2: cysD (XBJ1_3608).
- Se-Methyl-L-selenocysteine => Methaneselenol. Se-Methyl-L-selenocysteine + H2O <=> Pyruvate + Ammonia + Methaneselenol (R09366, EC 4.4.1.1). Catalysed by cystathionine gamma-lyase: metB (XBJ1_3500).
- L-Selenocysteine => L-Selenocystathionine. O-Phosphorylhomoserine + L-Selenocysteine <=> L-Selenocystathionine + Orthophosphate (R04944, EC 2.5.1.48). Catalysed by cystathionine gamma-synthase: metB (XBJ1_4277).
- L-Selenocystathionine => Selenohomocysteine. L-Selenocystathionine + H2O <=> Selenohomocysteine + Ammonia + Pyruvate (R04941, EC 4.4.1.13). Catalysed by cysteine-S-conjugate beta-lyase: metC (XBJ1_1716).
- Selenohomocysteine => L-Selenomethionine. Selenohomocysteine + 5-Methyltetrahydropteroyltri-L-glutamate <=> L-Selenomethionine + Tetrahydropteroyltri-L-glutamate (R09365, EC 2.1.1.14). Catalysed by 5-methyltetrahydropteroyltriglutamate--homocysteine methyltransferase: metE (XBJ1_0499).
- L-Selenomethionine => Methaneselenol. L-Selenomethionine + H2O <=> Methaneselenol + Ammonia + 2-Oxobutanoate (R04770, EC 4.4.1.1). Catalysed by cystathionine gamma-lyase: metB.
- L-Selenomethionine => Selenomethionyl-tRNA(Met). ATP + L-Selenomethionine + tRNA(Met) <=> AMP + Diphosphate + Selenomethionyl-tRNA(Met) (R04773, EC 6.1.1.10). Catalysed by methionyl-tRNA synthetase: metG (XBJ1_0935).
- L-Selenocysteine => L-Selenocystathionine. O-Succinyl-L-homoserine + L-Selenocysteine <=> L-Selenocystathionine + Succinate (R04946, EC 2.5.1.48). Catalysed by cystathionine gamma-synthase: metB.
- Selenite => Hydrogen selenide. Hydrogen selenide + 3 NADP+ + 3 H2O <=> Selenite + 3 NADPH + 5 H+ (R03596, EC 1.8.1.9). Catalysed by thioredoxin reductase (NADPH): trxB (XBJ1_0892).
- Methylselenic acid => Methaneselenol. 2 NADPH + 2 H+ + Methylselenic acid <=> 2 NADP+ + 2 H2O + Methaneselenol (R09372, EC 1.8.1.9). Catalysed by thioredoxin reductase (NADPH): trxB.

Name of this pathway: Selenocompound metabolism - Xenorhabdus bovienii SS-2004
KEGG pathway xbo00450
Class: Metabolism > Metabolism of other amino acids
